AGORA2 Escherichia coli KTE201: Alanine and aspartate metabolism
Organism: Escherichia coli KTE201
12 reactions and 19 genes.

reaction | equation | compartment | EC | gene rule | PMID
ALAR: Alanine Racemase | L-alanine ⇌ D-alanine | cytosol | 5.1.1.1 | 1181747.3.92.peg or 1181747.3.2095.peg | -
ALAALA: D-alanine--D-alanine ligase (EC 6.3.2.4) | 2 D-alanine + ATP → ADP + D-Alanyl-D-alanine + H+ + phosphate | cytosol | 6.3.2.4 | - | -
DAAD: D-Amino acid dehydrogenase | D-alanine + FAD + H2O → FADH2 + Ammonium + Pyruvate | cytosol | 1.4.99.1 | A15C_RS07055 or WP_001266908.1 | -
NACASPAH: N-Acetyl-L-Aspartate Amidohydrolase | N-acetyl-L-aspartate(2-) + H2O → Acetate + L-aspartate | cytosol | 3.5.1.15 | A15C_RS04225 | -
ARGSS: Argininosuccinate Synthase | L-aspartate + ATP + L-citrulline → AMP + N(omega)-(L-Arginino)succinate + H+ + Diphosphate | cytosol | 6.3.4.5 | 1181747.3.4305_23.peg | -
ARGSL: Argininosuccinate Lyase | N(omega)-(L-Arginino)succinate ⇌ L-arginine + Fumarate | cytosol | 4.3.2.1 | 1181747.3.1989_25.peg or 1181747.3.5162_26.peg | -
ASNS1: Asparagine Synthase (Glutamine-Hydrolysing) | L-aspartate + ATP + L-glutamine + H2O → AMP + L-asparagine + L-glutamate + H+ + Diphosphate | cytosol | 6.3.5.4 | 1181747.3.1413_11.peg | -
ASPNH4L: L Aspartate ammonia ligase ADP forming | L-aspartate + ATP + Ammonium ⇌ ADP + L-asparagine + H+ + phosphate | cytosol | - | A15C_RS17770 | -
r0127: L-Asparagine Amidohydrolase / Cyanoamino Acid Metabolism / Nitrogen Metabolism Ec:3.5.1.1 Ec:3.5.1.38 | L-asparagine + H2O → L-aspartate + Ammonium | cytosol | 3.5.1.38 | 1181747.3.2708_16.peg or 1181747.3.3952_15.peg | -
ASNS2: asparagine synthetase | L-aspartate + ATP + Ammonium → AMP + L-asparagine + H+ + Diphosphate | cytosol | 6.3.1.1 | 1181747.3.4931.peg | -
ASPT: L-aspartase | L-aspartate → Fumarate + Ammonium | cytosol | 4.3.1.1 | WP_000069437.1 or A15C_RS22880 | -
ASPTA: Aspartate Transaminase | 2-Oxoglutarate + L-aspartate ⇌ L-glutamate + Oxaloacetate | cytosol | 2.6.1.1 | 1181747.3.1666.peg or 1181747.3.1762.peg or 1181747.3.3647.peg or 1181747.3.456.peg | -

Genes: 1181747.3.92.peg, 1181747.3.2095.peg, 1181747.3.1989_25.peg, 1181747.3.5162_26.peg, 1181747.3.4305_23.peg, 1181747.3.1413_11.peg, 1181747.3.4931.peg, A15C_RS17770, WP_000069437.1, A15C_RS22880, 1181747.3.1666.peg, 1181747.3.1762.peg, 1181747.3.3647.peg, 1181747.3.456.peg, A15C_RS07055, WP_001266908.1, A15C_RS04225, 1181747.3.2708_16.peg, 1181747.3.3952_15.peg